Glycerolipid metabolism in Lactococcus cremoris subsp. cremoris MG1363
Subsystem of Lactococcus_lactis_subsp._cremoris_MG1363_GCF_000009425.1 (wupeng1998/PEAR), a genome-scale metabolic model of Lactococcus cremoris subsp. cremoris MG1363. It holds 6 reactions and 4 genes.
The model file names no subsystems; reactions are grouped by the subsystem or pathway that their identifiers have in BiGG, VMH, KEGG or MetaCyc, so a group may be only a fragment of its pathway.

reaction | equation | compartment | EC | gene rule | PMID
ALCD19y: Alcohol dehydrogenase  glycerol  NADP | D-Glyceraldehyde + H+ + NADPH <-> Glycerol + NADP+ | cytosol | 1.1.1.2, 1.1.1.21, 1.1.1.372, 1.1.1.72 | WP_011675296.1 or WP_011836069.1 | -
GLYCDy: Glycerol dehydrogenase  NADP dependent | Glycerol + NADP+ -> Dihydroxyacetone + H+ + NADPH | cytosol | 1.1.1.156 | WP_011675296.1 | -
GLYP: X | ATP + Glycerol + H+ -> ADP + Sn-glycerol-3-phosphate | cytosol | - | WP_011835007.1 | -
DHPH: X | ADP + 1,2-dihexadecanoyl-sn-glycerol 3-phosphate <-> ATP + 1,2-Diacyl-sn-glycerol dihexadecanoyl | cytosol | - | WP_011676094.1 | -
DTPH_2: X | ADP + 1,2-ditetradecanoyl-sn-glycerol 3-phosphate <-> ATP + 1,2-Diacyl-sn-glycerol ditetradecanoyl | cytosol | - | WP_011676094.1 | -
DOPH: X | ADP + 1,2-dioctadecanoyl-sn-glycerol 3-phosphate <-> ATP + 1,2-Diacyl-sn-glycerol dioctadecanoyl | cytosol | - | WP_011676094.1 | -